L-ascorbate degradation III in an organism or community that the file does not name
Subsystem of metaCycRxns (SysBioChalmers/RAVEN), a genome-scale metabolic model of an organism or community that the file does not name. It holds 6 reactions.

1. L-Ascorbate:hydrogen-peroxide oxidoreductase, EC 1.11.1.11
   L-Ascorbate + H2O2 + H+ => Dehydroascorbate + 2 H2O

2. RXN-12869
   2 Dehydroascorbate + O2 => 2 2,3-cyclic oxalyl theronolactone + 2 H+
   Evidence: PMID 15608627

3. RXN-12872
   2,3-cyclic oxalyl theronolactone => 3,4-cyclic oxalyl theronolactone
   Evidence: PMID 15608627

4. RXN-12873
   3,4-cyclic oxalyl theronolactone + H2O => 4-O-oxalyl-L-threonate + H+
   Evidence: PMID 15608627

5. RXN-12874
   4-O-oxalyl-L-threonate + H2O => Threonate + Oxalate + H+
   Evidence: PMID 15608627

6. RXN-12875
   Threonate => Tartrate